# Metabolic pathways - Paucibacter sp. KCTC 42545 (part 6 of 8)
KEGG pathway pkt01100
Organism: Paucibacter sp. KCTC 42545 (Prokaryotes > Bacteria > Betaproteobacteria > Roseateles)
Derived from the reference map by orthology, which does not show that the pathway is active here.
Only part of this genome's gene assignments is listed here.

Further reactions
L-Histidine <=> Hercynine. L-Histidine + 3 S-Adenosyl-L-methionine + H+ <=> Hercynine + 3 S-Adenosyl-L-homocysteine (R01169, EC 2.1.1.44). Catalysed by L-histidine Nalpha-methyltransferase: AT984_18455.
1D-myo-Inositol 3-phosphate <=> myo-Inositol. 1D-myo-Inositol 3-phosphate + H2O <=> myo-Inositol + Orthophosphate (R01187, EC 3.1.3.25). Catalysed by myo-inositol-1(or 4)-monophosphatase: AT984_07450.
N-Acetylputrescine <=> N4-Acetylaminobutanal. N-Acetylputrescine + H2O + Oxygen <=> N4-Acetylaminobutanal + Ammonia + Hydrogen peroxide (R04025, EC 1.4.3.4). Catalysed by monoamine oxidase: AT984_07970, AT984_17885.
Sulfate <=> Adenylyl sulfate. ATP + Sulfate <=> Diphosphate + Adenylyl sulfate (R00529, EC 2.7.7.4). Catalysed by sulfate adenylyltransferase subunit 1: AT984_13725; sulfate adenylyltransferase subunit 2: AT984_13720.
3'-Phosphoadenylyl sulfate <=> Sulfite. Thioredoxin + 3'-Phosphoadenylyl sulfate <=> Thioredoxin disulfide + Sulfite + Adenosine 3',5'-bisphosphate (R02021, EC 1.8.4.8). Catalysed by phosphoadenosine phosphosulfate reductase: AT984_13715.
Sulfite <=> Hydrogen sulfide. Hydrogen sulfide + 3 NADP+ + 3 H2O <=> Sulfite + 3 NADPH + 3 H+ (R00858, EC 1.8.1.2). Catalysed by sulfite reductase (NADPH) hemoprotein beta-component: AT984_13705.
UDP-alpha-D-galactose <=> UDP-glucose. UDP-glucose <=> UDP-alpha-D-galactose (R00291, EC 5.1.3.2). Catalysed by UDP-glucose 4-epimerase: AT984_02180, AT984_13530.
1-Acyl-sn-glycerol 3-phosphate <=> Phosphatidate. Phosphatidate + CoA <=> 1-Acyl-sn-glycerol 3-phosphate + Acyl-CoA (R02241, EC 2.3.1.51). Catalysed by 1-acyl-sn-glycerol-3-phosphate acyltransferase: AT984_01860, AT984_15830.
1,2-Diacyl-sn-glycerol <=> Triacylglycerol. Triacylglycerol + CoA <=> 1,2-Diacyl-sn-glycerol + Acyl-CoA (R02251, EC 2.3.1.20). Catalysed by wax synthase / diacylglycerol O-acyltransferase: AT984_01460, AT984_21070.
(S)-1-Pyrroline-5-carboxylate <=> L-Proline. L-Proline + NAD+ <=> (S)-1-Pyrroline-5-carboxylate + NADH + H+ (R01248, EC 1.5.1.2). Catalysed by pyrroline-5-carboxylate reductase: AT984_19055.
UDP-N-acetyl-D-galactosamine <=> UDP-N-acetyl-D-galactosaminuronic acid. UDP-N-acetyl-D-galactosamine + 2 NAD+ + H2O <=> UDP-N-acetyl-D-galactosaminuronic acid + 2 NADH + 2 H+ (R06894, EC 1.1.1.-). Catalysed by UDP-N-acetyl-D-glucosamine/UDP-N-acetyl-D-galactosamine dehydrogenase: AT984_13540.
Prephenate <=> L-Arogenate. Oxaloacetate + L-Arogenate <=> L-Aspartate + Prephenate (R01731, EC 2.6.1.57). Catalysed by aromatic-amino-acid transaminase: AT984_07575, AT984_19320.
Siroheme <=> 12,18-Didecarboxysiroheme. Siroheme <=> 12,18-Didecarboxysiroheme + 2 CO2 (R12000, EC 4.1.1.111). Catalysed by siroheme decarboxylase: AT984_08210.
L-Arogenate <=> L-Phenylalanine. L-Arogenate <=> L-Phenylalanine + H2O + CO2 (R00691, EC 4.2.1.51). Catalysed by chorismate mutase / prephenate dehydratase: AT984_05645.
Betaine aldehyde <=> Betaine. Betaine aldehyde + NAD+ + H2O <=> Betaine + NADH + 2 H+ (R02565, EC 1.2.1.8). Catalysed by betaine-aldehyde dehydrogenase: AT984_07935.
Betaine aldehyde <=> Betaine. Betaine aldehyde + NADP+ + H2O <=> Betaine + NADPH + 2 H+ (R02566, EC 1.2.1.8). Catalysed by betaine-aldehyde dehydrogenase: AT984_07935.
Starch <=> D-Glucose 1-phosphate. Starch + Orthophosphate <=> Amylose + D-Glucose 1-phosphate (R02111, EC 2.4.1.1). Catalysed by glycogen phosphorylase: AT984_10335; 4-alpha-glucanotransferase: AT984_10315; pullulanase: AT984_10300.
Thiosulfate <=> Tetrathionate. 2 Thiosulfate + 2 Ferricytochrome c <=> Tetrathionate + 2 Ferrocytochrome c (R00029, EC 1.8.2.2). Catalysed by thiosulfate dehydrogenase: AT984_19050.
Hexadecanoic acid <=> Palmitoyl-CoA. ATP + Hexadecanoic acid + CoA <=> AMP + Palmitoyl-CoA + Diphosphate (R01280, EC 6.2.1.3). Catalysed by long-chain-fatty-acid---CoA ligase: AT984_00025, AT984_13980, AT984_14380, AT984_17090, AT984_17945, AT984_20225.
Ubiquinone + NADH + H+ => Ubiquinol + NAD+. Ubiquinone + NADH + H+ + 4 H+ <=> Ubiquinol + NAD+ + 4 H+ (R11945, EC 7.1.1.2). Catalysed by NADH-quinone oxidoreductase subunit A: AT984_07660; NADH-quinone oxidoreductase subunit B: AT984_07665; NADH-quinone oxidoreductase subunit C: AT984_07670; NADH-quinone oxidoreductase subunit D: AT984_07675; NADH-quinone oxidoreductase subunit E: AT984_07680; NADH-quinone oxidoreductase subunit F: AT984_07685; NADH-quinone oxidoreductase subunit G: AT984_07690; NADH-quinone oxidoreductase subunit H: AT984_07695; NADH-quinone oxidoreductase subunit I: AT984_07700; NADH-quinone oxidoreductase subunit J: AT984_07705; NADH-quinone oxidoreductase subunit K: AT984_07710; NADH-quinone oxidoreductase subunit L: AT984_07715; NADH-quinone oxidoreductase subunit N: AT984_07725.
D-Ribose 5-phosphate <=> 5-Phospho-alpha-D-ribose 1-diphosphate. ATP + D-Ribose 5-phosphate <=> AMP + 5-Phospho-alpha-D-ribose 1-diphosphate (R01049, EC 2.7.6.1). Catalysed by ribose-phosphate pyrophosphokinase: AT984_01660, AT984_01865.
2-Oxoadipate <=> Glutaryl-CoA. 2-Oxoadipate + CoA + NAD+ <=> Glutaryl-CoA + CO2 + NADH + H+ (R01933, EC 1.2.1.-). Catalysed by dihydrolipoyl dehydrogenase: AT984_02935, AT984_12645; 2-oxoglutarate dehydrogenase E2 component (dihydrolipoamide succinyltransferase): AT984_12655.
Malonyl-[acyl-carrier protein] + Hexadecanoyl-[acp] <=> 3-Oxostearoyl-[acp]. Hexadecanoyl-[acp] + Malonyl-[acyl-carrier protein] <=> 3-Oxostearoyl-[acp] + Acyl-carrier protein + CO2 (R07762, EC 2.3.1.179). Catalysed by 3-oxoacyl-[acyl-carrier-protein] synthase II: AT984_02310.
3-Oxostearoyl-[acp] <=> (3R)-3-Hydroxyoctadecanoyl-[acyl-carrier protein]. 3-Oxostearoyl-[acp] + NADPH + H+ <=> (3R)-3-Hydroxyoctadecanoyl-[acyl-carrier protein] + NADP+ (R07763, EC 1.1.1.100). Catalysed by 3-oxoacyl-[acyl-carrier protein] reductase: fabG, AT984_09250, AT984_09285, AT984_11120.
(3R)-3-Hydroxyoctadecanoyl-[acyl-carrier protein] <=> (2E)-Octadecenoyl-[acp]. (3R)-3-Hydroxyoctadecanoyl-[acyl-carrier protein] <=> (2E)-Octadecenoyl-[acp] + H2O (R07764, EC 2.3.1.-, 4.2.1.-). Catalysed by 3-hydroxyacyl-[acyl-carrier-protein] dehydratase: AT984_12435.
(2E)-Octadecenoyl-[acp] <=> Octadecanoyl-[acyl-carrier protein]. (2E)-Octadecenoyl-[acp] + NADH + H+ <=> Octadecanoyl-[acyl-carrier protein] + NAD+ (R07765, EC 1.3.1.9). Catalysed by enoyl-[acyl-carrier protein] reductase I: AT984_00705, AT984_08645.
Retinol <=> Retinal. Retinol + NAD+ <=> Retinal + NADH + H+ (R02124, EC 1.1.1.1). Catalysed by S-(hydroxymethyl)glutathione dehydrogenase / alcohol dehydrogenase: AT984_21030; alcohol dehydrogenase, propanol-preferring: AT984_02480.
CoA <=> Acyl-carrier protein. CoA + Apo-[acyl-carrier protein] <=> Adenosine 3',5'-bisphosphate + Acyl-carrier protein (R01625, EC 2.7.8.7). Catalysed by holo-[acyl-carrier protein] synthase: AT984_02365.
Acetoacetyl-CoA <=> Acetoacetate. Succinyl-CoA + Acetoacetate <=> Succinate + Acetoacetyl-CoA (R00410, EC 2.8.3.5). Catalysed by 3-oxoacid CoA-transferase subunit A: AT984_05265; 3-oxoacid CoA-transferase subunit B: AT984_05270.
Acetoacetyl-CoA <=> (S)-3-Hydroxybutanoyl-CoA. (S)-3-Hydroxybutanoyl-CoA + NADP+ <=> Acetoacetyl-CoA + NADPH + H+ (R01976, EC 1.1.1.157). Catalysed by 3-hydroxybutyryl-CoA dehydrogenase: AT984_16125.
(S)-3-Hydroxybutanoyl-CoA <=> (R)-3-Hydroxybutanoyl-CoA (R03276, EC 5.1.2.3). Catalysed by 3-hydroxyacyl-CoA dehydrogenase / enoyl-CoA hydratase / 3-hydroxybutyryl-CoA epimerase: AT984_15340.
(R)-3-Hydroxybutanoyl-CoA <=> Poly-beta-hydroxybutyrate. n (R)-3-Hydroxybutanoyl-CoA <=> Poly-beta-hydroxybutyrate + n CoA (R04254, EC 2.3.1.304). Catalysed by poly[(R)-3-hydroxyalkanoate] polymerase subunit PhaC: AT984_00700, AT984_03035.
Poly-beta-hydroxybutyrate <=> (R)-3-((R)-3-Hydroxybutanoyloxy)butanoate. Poly-beta-hydroxybutyrate + H2O <=> Poly[(R)-3-hydroxybutanoate]x + (R)-3-((R)-3-Hydroxybutanoyloxy)butanoate (R05118, EC 3.1.1.75). Catalysed by poly(3-hydroxybutyrate) depolymerase: AT984_07570.
(R)-3-((R)-3-Hydroxybutanoyloxy)butanoate <=> (R)-3-Hydroxybutanoate. (R)-3-((R)-3-Hydroxybutanoyloxy)butanoate + H2O <=> 2 (R)-3-Hydroxybutanoate (R00048, EC 3.1.1.22). Catalysed by hydroxybutyrate-dimer hydrolase: AT984_01170.
3-Oxopropanoate <=> beta-Alanine. L-Alanine + 3-Oxopropanoate <=> Pyruvate + beta-Alanine (R00907, EC 2.6.1.18). Catalysed by beta-alanine--pyruvate transaminase: AT984_07380.
3-Oxopropanoate <=> beta-Alanine. beta-Alanine + 2-Oxoglutarate <=> 3-Oxopropanoate + L-Glutamate (R00908, EC 2.6.1.19). Catalysed by 4-aminobutyrate aminotransferase: AT984_00680.
Propanoyl-CoA <=> Propanoyl phosphate. Propanoyl-CoA + Orthophosphate <=> Propanoyl phosphate + CoA (R00921, EC 2.3.1.8). Catalysed by phosphate acetyltransferase: AT984_01200.
Methylmalonate <=> (R)-Methylmalonyl-CoA. Methylmalonate + CoA + ATP <=> (R)-Methylmalonyl-CoA + AMP + Diphosphate (R03383, EC 6.2.1.-). Catalysed by malonyl-CoA/methylmalonyl-CoA synthetase: AT984_01130.
Propanoyl-CoA <=> 2-Methylacetoacetyl-CoA. Propanoyl-CoA + Acetyl-CoA <=> CoA + 2-Methylacetoacetyl-CoA (R00927, EC 2.3.1.16). Catalysed by acetyl-CoA acyltransferase: AT984_03260, AT984_14695.
Propanoyl-CoA <=> Enzyme N6-(S-propyldihydrolipoyl)lysine. Propanoyl-CoA + Enzyme N6-(dihydrolipoyl)lysine <=> CoA + Enzyme N6-(S-propyldihydrolipoyl)lysine (R10998, EC 2.3.1.168). Catalysed by 2-oxoisovalerate dehydrogenase E2 component (dihydrolipoyl transacylase): AT984_09510.
2,5-Dichloro-4-oxohex-2-enedioate <=> 2,5-Dichloro-carboxymethylenebut-2-en-4-olide. 2,5-Dichloro-carboxymethylenebut-2-en-4-olide + H2O <=> 2,5-Dichloro-4-oxohex-2-enedioate (R06835, EC 3.1.1.45). Catalysed by carboxymethylenebutenolidase: AT984_15645.
L-Glutamate <=> L-Glutamine. L-Glutamine + H2O <=> L-Glutamate + Ammonia (R00256, EC 6.3.5.5). Catalysed by carbamoyl-phosphate synthase large subunit: carB; carbamoyl-phosphate synthase small subunit: AT984_06670.
L-Glutamate <=> D-Glutamate (R00260, EC 5.1.1.3). Catalysed by glutamate racemase: AT984_12715.
2-Oxoglutarate <=> L-Glutamate. 2 L-Glutamate + NADP+ <=> L-Glutamine + 2-Oxoglutarate + NADPH + H+ (R00114, EC 1.4.1.13). Catalysed by glutamate synthase (NADPH) large chain: AT984_14910; glutamate synthase (NADPH) small chain: gltD.
2-Oxoglutarate <=> L-Glutamate. L-Glutamate + NAD+ + H2O <=> 2-Oxoglutarate + Ammonia + NADH + H+ (R00243, EC 1.4.1.2, 1.4.1.3). Catalysed by glutamate dehydrogenase (NAD(P)+): AT984_17730; glutamate dehydrogenase: AT984_06335.
Glyoxylate <=> Glycolate. Glycolate + NADP+ <=> Glyoxylate + NADPH + H+ (R00465, EC 1.1.1.79). Catalysed by glyoxylate/hydroxypyruvate/2-ketogluconate reductase: AT984_02755; glyoxylate/hydroxypyruvate reductase: AT984_16670.
(4R)-4-Hydroxy-2-oxoglutarate <=> L-erythro-4-Hydroxyglutamate. D-Aspartate + (4R)-4-Hydroxy-2-oxoglutarate <=> Oxaloacetate + L-erythro-4-Hydroxyglutamate (R05053, EC 2.6.1.21). Catalysed by D-alanine transaminase: AT984_22100.
Glyoxylate <=> Glycolate. Glycolate + Acceptor <=> Glyoxylate + Reduced acceptor (R00476, EC 1.1.99.14). Catalysed by glycolate dehydrogenase FAD-linked subunit: AT984_20720; glycolate dehydrogenase FAD-binding subunit: glcE; glycolate dehydrogenase iron-sulfur subunit: glcF.
Glycine <=> L-2-Amino-3-oxobutanoic acid. Acetyl-CoA + Glycine <=> CoA + L-2-Amino-3-oxobutanoic acid (R00371, EC 2.3.1.29). Catalysed by glycine C-acetyltransferase: AT984_07775.
Glycine <=> L-Threonine. L-Threonine <=> Glycine + Acetaldehyde (R00751, EC 4.1.2.48). Catalysed by threonine aldolase: AT984_21665.
Ammonia <=> Hydroxylamine. Ammonia + NAD+ + H2O <=> Hydroxylamine + NADH + H+ (R00143, EC 1.7.99.1). Catalysed by nitrite reductase (NO-forming) / hydroxylamine reductase: AT984_08175.
Pyruvate <=> (S)-Lactate. (S)-Lactate + 2 Ferricytochrome c <=> Pyruvate + 2 Ferrocytochrome c + 2 H+ (R00196, EC 1.1.2.3). Catalysed by L-lactate dehydrogenase (cytochrome): lldD (AT984_05105).
Acetate <=> Acetyl adenylate. ATP + Acetate <=> Diphosphate + Acetyl adenylate (R00316, EC 6.2.1.1). Catalysed by acetyl-CoA synthetase: AT984_05505.
Acetyl adenylate <=> Acetyl-CoA. Acetyl adenylate + CoA <=> AMP + Acetyl-CoA (R00236, EC 6.2.1.1). Catalysed by acetyl-CoA synthetase: AT984_05505.
Acetaldehyde <=> Phosphonoacetaldehyde. Phosphonoacetaldehyde + H2O <=> Acetaldehyde + Orthophosphate (R00747, EC 3.11.1.1). Catalysed by phosphonoacetaldehyde hydrolase: AT984_10385.
Pyruvate <=> (R)-Lactate. (R)-Lactate + 2 Ferricytochrome c <=> Pyruvate + 2 Ferrocytochrome c + 2 H+ (R00197, EC 1.1.2.4). Catalysed by D-lactate dehydrogenase (cytochrome): AT984_18545.
Pyruvate <=> Acetyl-CoA. Pyruvate + CoA + NAD+ <=> Acetyl-CoA + CO2 + NADH + H+ (R00209, EC 1.2.1.104). Catalysed by pyruvate dehydrogenase E1 component: aceE (AT984_02925); dihydrolipoyl dehydrogenase: AT984_02935, AT984_12645; pyruvate dehydrogenase E2 component (dihydrolipoyllysine-residue acetyltransferase): AT984_02930.
Pyruvate <=> L-Cysteine. L-Cysteine + H2O <=> Hydrogen sulfide + Pyruvate + Ammonia (R00782, EC 4.4.1.13). Catalysed by cysteine-S-conjugate beta-lyase: AT984_11560.
L-Cystine <=> Thiocysteine. L-Cystine + H2O <=> Pyruvate + Ammonia + Thiocysteine (R02408, EC 4.4.1.13). Catalysed by cysteine-S-conjugate beta-lyase: AT984_11560.
Pyruvate <=> D-Alanine. D-Alanine + 2-Oxoglutarate <=> Pyruvate + D-Glutamate (R01148, EC 2.6.1.21). Catalysed by D-alanine transaminase: AT984_22100.
D-Alanine <=> D-Alanyl-D-alanine. ATP + 2 D-Alanine <=> ADP + Orthophosphate + D-Alanyl-D-alanine (R01150, EC 6.3.2.4). Catalysed by D-alanine-D-alanine ligase: AT984_14170.
Pyruvate <=> D-Alanine. D-Amino acid + Pyruvate <=> 2-Oxo acid + D-Alanine (R01344, EC 2.6.1.21). Catalysed by D-alanine transaminase: AT984_22100.
Pyruvate <=> Mercaptopyruvate. Mercaptopyruvate + Thioredoxin <=> Hydrogen sulfide + Pyruvate + Thioredoxin disulfide (R03105, EC 2.8.1.2). Catalysed by thiosulfate/3-mercaptopyruvate sulfurtransferase: AT984_03815.
L-Cysteine + [Enzyme]-cysteine <=> [Enzyme]-S-sulfanylcysteine. [Enzyme]-cysteine + L-Cysteine <=> [Enzyme]-S-sulfanylcysteine + L-Alanine (R07460, EC 2.8.1.7). Catalysed by cysteine desulfurase: AT984_07590, AT984_17915.
Methylglyoxal <=> Hydroxyacetone. Methylglyoxal + NADPH + H+ <=> Hydroxyacetone + NADP+ (R02528, EC 1.1.1.-). Catalysed by NADP-dependent alcohol dehydrogenase: AT984_22020.
Phosphoenolpyruvate <=> Pyruvate. Nucleoside triphosphate + Pyruvate <=> NDP + Phosphoenolpyruvate (R02320, EC 2.7.1.40). Catalysed by pyruvate kinase: AT984_00245.
Oxaloacetate <=> L-Aspartate. L-Aspartate + H2O + Oxygen <=> Oxaloacetate + Ammonia + Hydrogen peroxide (R00357, EC 1.4.3.16). Catalysed by L-aspartate oxidase: AT984_11730.
2-Oxoglutarate <=> Succinyl-CoA. 2-Oxoglutarate + CoA + NAD+ <=> Succinyl-CoA + CO2 + NADH + H+ (R08549, EC 1.2.1.105). Catalysed by 2-oxoglutarate dehydrogenase E1 component: sucA; dihydrolipoyl dehydrogenase: AT984_02935, AT984_12645; 2-oxoglutarate dehydrogenase E2 component (dihydrolipoamide succinyltransferase): AT984_12655.
5'-Methylthioadenosine <=> 5'-S-Methyl-5'-thioinosine. 5'-Methylthioadenosine + H2O <=> 5'-S-Methyl-5'-thioinosine + Ammonia (R09660, EC 3.5.4.31). Catalysed by 5-methylthioadenosine/S-adenosylhomocysteine deaminase: AT984_09370.
4-Hydroxybutanoic acid <=> Succinate semialdehyde. 4-Hydroxybutanoic acid + NAD+ <=> Succinate semialdehyde + NADH + H+ (R01644, EC 1.1.1.61). Catalysed by 4-hydroxybutyrate dehydrogenase: AT984_08415.
2-Methylpropanoyl-CoA <=> 2-Methylprop-2-enoyl-CoA. 2-Methylpropanoyl-CoA + Acceptor <=> 2-Methylprop-2-enoyl-CoA + Reduced acceptor (R02661, EC 1.3.8.1, 1.3.8.7). Catalysed by butyryl-CoA dehydrogenase: AT984_01100; acyl-CoA dehydrogenase: AT984_10485, AT984_15330, AT984_17985.
2-Methylprop-2-enoyl-CoA <=> (S)-3-Hydroxyisobutyryl-CoA. 2-Methylprop-2-enoyl-CoA + H2O <=> (S)-3-Hydroxyisobutyryl-CoA (R04224, EC 4.2.1.17). Catalysed by enoyl-CoA hydratase: AT984_02035; 3-hydroxyacyl-CoA dehydrogenase / enoyl-CoA hydratase / 3-hydroxybutyryl-CoA epimerase: AT984_15340.
(S)-3-Hydroxyisobutyrate <=> (S)-Methylmalonate semialdehyde. (S)-3-Hydroxyisobutyrate + NAD+ <=> (S)-Methylmalonate semialdehyde + NADH + H+ (R05066, EC 1.1.1.31). Catalysed by 3-hydroxyisobutyrate dehydrogenase: AT984_15245.
(S)-Methylmalonate semialdehyde <=> Propanoyl-CoA. (S)-Methylmalonate semialdehyde + CoA + NAD+ <=> Propanoyl-CoA + CO2 + NADH + H+ (R00935, EC 1.2.1.27). Catalysed by malonate-semialdehyde dehydrogenase (acetylating) / methylmalonate-semialdehyde dehydrogenase: AT984_19905.
(S)-Methylmalonate semialdehyde <=> L-3-Aminoisobutanoate. L-Alanine + (S)-Methylmalonate semialdehyde <=> Pyruvate + L-3-Aminoisobutanoate (R04187, EC 2.6.1.18). Catalysed by beta-alanine--pyruvate transaminase: AT984_07380.
2-Methylpropanoyl-CoA <=> [Dihydrolipoyllysine-residue (2-methylpropanoyl)transferase] S-(2-methylpropanoyl)dihydrolipoyllysine. 2-Methylpropanoyl-CoA + Enzyme N6-(dihydrolipoyl)lysine <=> CoA + [Dihydrolipoyllysine-residue (2-methylpropanoyl)transferase] S-(2-methylpropanoyl)dihydrolipoyllysine (R02662, EC 2.3.1.168). Catalysed by 2-oxoisovalerate dehydrogenase E2 component (dihydrolipoyl transacylase): AT984_09510.
D-Phenylalanine <=> Phenylpyruvate. D-Phenylalanine + H2O + Quinone <=> Phenylpyruvate + Ammonia + Hydroquinone (R01374, EC 1.4.5.1). Catalysed by D-amino-acid dehydrogenase: AT984_12495, AT984_19335, AT984_19885.
Phenylpyruvate <=> 2-Hydroxyphenylacetate. Phenylpyruvate + Oxygen <=> 2-Hydroxyphenylacetate + CO2 (R01372, EC 1.13.11.27). Catalysed by 4-hydroxyphenylpyruvate dioxygenase: AT984_00040.
D-Phenylalanine <=> Phenylpyruvate. D-Phenylalanine + 2-Oxoglutarate <=> Phenylpyruvate + D-Glutamate (R01582, EC 2.6.1.21). Catalysed by D-alanine transaminase: AT984_22100.
3-Fumarylpyruvate <=> Fumarate + Pyruvate. 3-Fumarylpyruvate + H2O <=> Fumarate + Pyruvate (R01085, EC 3.7.1.20). Catalysed by fumarylpyruvate hydrolase: AT984_19930.
L-Phenylalanine <=> N-Acetyl-L-phenylalanine. Acetyl-CoA + L-Phenylalanine <=> CoA + N-Acetyl-L-phenylalanine (R00693, EC 2.3.1.53). Catalysed by L-phenylalanine/L-methionine N-acetyltransferase: AT984_13000.
L-Phenylalanine <=> 2-Phenylacetamide. L-Phenylalanine + Oxygen <=> 2-Phenylacetamide + CO2 (R00698, EC 1.11.1.21). Catalysed by catalase-peroxidase: AT984_19215.
(S)-4-Hydroxymandelate <=> 4-Hydroxyphenylglyoxylate. (S)-4-Hydroxymandelate + Oxygen <=> 4-Hydroxyphenylglyoxylate + Hydrogen peroxide (R06633, EC 1.1.3.46). Catalysed by 4-hydroxymandelate oxidase: AT984_17325.
Mandelonitrile <=> Prunasin. Prunasin + H2O <=> Mandelonitrile + D-Glucose (R02558, EC 3.2.1.21). Catalysed by beta-glucosidase: AT984_06440; beta-glucosidase: AT984_06380.
Prunasin <=> Amygdalin. Prunasin + D-Glucose <=> Amygdalin + H2O (R02985, EC 3.2.1.21). Catalysed by beta-glucosidase: AT984_06440; beta-glucosidase: AT984_06380.
Quercetin <=> Isoquercitrin. Isoquercitrin + H2O <=> Quercetin + beta-D-Glucose (R13065, EC 3.2.1.21). Catalysed by beta-glucosidase: AT984_06440; beta-glucosidase: AT984_06380.
4-Coumaryl alcohol <=> p-Hydroxyphenyl lignin (R04007, EC 1.11.1.21). Catalysed by catalase-peroxidase: AT984_19215.
Coniferyl alcohol <=> Guaiacyl lignin (R02596, EC 1.11.1.21). Catalysed by catalase-peroxidase: AT984_19215.
Sinapyl alcohol <=> Syringyl lignin (R03919, EC 1.11.1.21). Catalysed by catalase-peroxidase: AT984_19215.
Itaconate <=> Itaconyl-CoA. ATP + Itaconate + CoA <=> ADP + Orthophosphate + Itaconyl-CoA (R02404, EC 6.2.1.5). Catalysed by succinyl-CoA synthetase alpha subunit: AT984_17600; succinyl-CoA synthetase beta subunit: sucC.
2-Aminomuconate <=> gamma-Oxalocrotonate. 2-Aminomuconate + H2O <=> gamma-Oxalocrotonate + Ammonia (R03887, EC 3.5.99.5). Catalysed by 2-aminomuconate deaminase: AT984_18825.
Glycerone phosphate <=> Methylglyoxal. Glycerone phosphate <=> Methylglyoxal + Orthophosphate (R01016, EC 4.2.3.3). Catalysed by methylglyoxal synthase: AT984_21445.
D-Fructose 6-phosphate <=> D-Fructose 1,6-bisphosphate. Diphosphate + D-Fructose 6-phosphate <=> Orthophosphate + D-Fructose 1,6-bisphosphate (R00764, EC 2.7.1.90). Catalysed by ATP-dependent phosphofructokinase / diphosphate-dependent phosphofructokinase: AT984_15630.
GTP <=> Guanosine 3'-diphosphate 5'-triphosphate. ATP + GTP <=> AMP + Guanosine 3'-diphosphate 5'-triphosphate (R00429, EC 2.7.6.5). Catalysed by GTP pyrophosphokinase: AT984_11590; GTP diphosphokinase / guanosine-3',5'-bis(diphosphate) 3'-diphosphatase: AT984_05225, AT984_06010.
Guanosine 3'-diphosphate 5'-triphosphate <=> Guanosine 3',5'-bis(diphosphate). Guanosine 3'-diphosphate 5'-triphosphate + H2O <=> Guanosine 3',5'-bis(diphosphate) + Orthophosphate (R03409, EC 3.6.1.11, 3.6.1.40). Catalysed by exopolyphosphatase / guanosine-5'-triphosphate,3'-diphosphate pyrophosphatase: AT984_03800.
Guanosine 3',5'-bis(diphosphate) <=> GDP. Guanosine 3',5'-bis(diphosphate) + H2O <=> GDP + Diphosphate (R00336, EC 3.1.7.2). Catalysed by GTP diphosphokinase / guanosine-3',5'-bis(diphosphate) 3'-diphosphatase: AT984_05225, AT984_06010.
GDP <=> GTP. GTP + Pyruvate <=> GDP + Phosphoenolpyruvate (R00430, EC 2.7.1.40). Catalysed by pyruvate kinase: AT984_00245.
GTP <=> 3',5'-Cyclic GMP. GTP <=> 3',5'-Cyclic GMP + Diphosphate (R00434, EC 4.6.1.1). Catalysed by adenylate cyclase: AT984_09935, AT984_12175.
3',5'-Cyclic GMP <=> GMP. 3',5'-Cyclic GMP + H2O <=> GMP (R01234, EC 3.1.4.17). Catalysed by 3',5'-cyclic-nucleotide phosphodiesterase: AT984_06160.
Xanthosine 5'-phosphate <=> Xanthosine. Xanthosine 5'-phosphate + H2O <=> Xanthosine + Orthophosphate (R02719, EC 3.1.3.5). Catalysed by 5'-nucleotidase: AT984_12965, AT984_13905, AT984_15115; 5'/3'-nucleotidase: AT984_06635.
Xanthosine <=> Xanthine. Xanthosine + Orthophosphate <=> Xanthine + alpha-D-Ribose 1-phosphate (R02297, EC 2.4.2.1). Catalysed by purine-nucleoside phosphorylase: AT984_10060.
dGTP <=> dGMP. dGTP + H2O <=> dGMP + Diphosphate (R01855, EC 3.6.1.-). Catalysed by XTP/dITP diphosphohydrolase: AT984_10685.
dGTP <=> Deoxyguanosine. dGTP + H2O <=> Deoxyguanosine + Triphosphate (R01856, EC 3.1.5.1). Catalysed by dGTPase: AT984_14920.
Deoxyguanosine <=> dGMP. dGMP + H2O <=> Deoxyguanosine + Orthophosphate (R01968, EC 3.1.3.5). Catalysed by 5'-nucleotidase: AT984_12965, AT984_13905, AT984_15115; 5'/3'-nucleotidase: AT984_06635.
Deoxyguanosine <=> Guanine. Deoxyguanosine + Orthophosphate <=> Guanine + 2-Deoxy-D-ribose 1-phosphate (R01969, EC 2.4.2.1). Catalysed by purine-nucleoside phosphorylase: AT984_10060.
Dihydrofolate <=> Folate. Dihydrofolate + NAD+ <=> Folate + NADH + H+ (R02235, EC 1.5.1.3). Catalysed by dihydrofolate reductase: AT984_08555.
Folate <=> Tetrahydrofolate. Tetrahydrofolate + 2 NAD+ <=> Folate + 2 NADH + 2 H+ (R00937, EC 1.5.1.3). Catalysed by dihydrofolate reductase: AT984_08555.
Tetrahydrofolate <=> 10-Formyltetrahydrofolate. 10-Formyltetrahydrofolate + H2O <=> Formate + Tetrahydrofolate (R00944, EC 3.5.1.10). Catalysed by formyltetrahydrofolate deformylase: purU (AT984_03985).
Folinic acid <=> 5,10-Methenyltetrahydrofolate. ATP + Folinic acid + H+ <=> ADP + Orthophosphate + 5,10-Methenyltetrahydrofolate (R02301, EC 6.3.3.2). Catalysed by 5-formyltetrahydrofolate cyclo-ligase: AT984_00340, AT984_00380.
Tetrahydrofolate <=> 10-Formyltetrahydrofolate. L-Methionyl-tRNA + 10-Formyltetrahydrofolate <=> Tetrahydrofolate + N-Formylmethionyl-tRNA (R03940, EC 2.1.2.9). Catalysed by methionyl-tRNA formyltransferase: AT984_00195.
Tetrahydrofolate <=> 5,10-Methenyltetrahydrofolate. 5'-Phosphoribosylglycinamide + 5,10-Methenyltetrahydrofolate + H2O <=> 5'-Phosphoribosyl-N-formylglycinamide + Tetrahydrofolate (R04326, EC 2.1.2.2). Catalysed by phosphoribosylglycinamide formyltransferase 1: AT984_09825.
Folate <=> Tetrahydrofolate. Tetrahydrofolate + 2 NADP+ <=> Folate + 2 NADPH + 2 H+ (R00940, EC 1.5.1.3). Catalysed by dihydrofolate reductase: AT984_08555.
Dihydrofolate <=> Folate. Dihydrofolate + NADP+ <=> Folate + NADPH + H+ (R02236, EC 1.5.1.3). Catalysed by dihydrofolate reductase: AT984_08555.
L-Methionine <=> Methanethiol. O-Acetyl-L-homoserine + Methanethiol <=> L-Methionine + Acetate (R00651, EC 2.5.1.49). Catalysed by O-acetylhomoserine (thiol)-lyase: AT984_07800.
Thiosulfate <=> Sulfite. Thiosulfate + Cyanide ion <=> Sulfite + Thiocyanate (R01931, EC 2.8.1.1). Catalysed by thiosulfate/3-mercaptopyruvate sulfurtransferase: AT984_03815; thiosulfate sulfurtransferase: AT984_05000, AT984_16000.
P1,P4-Bis(5'-adenosyl)tetraphosphate <=> ADP. P1,P4-Bis(5'-adenosyl)tetraphosphate + H2O <=> 2 ADP (R00125, EC 3.6.1.41). Catalysed by bis(5'-nucleosyl)-tetraphosphatase (symmetrical): AT984_13265.
AMP <=> Adenine. AMP + H2O <=> Adenine + D-Ribose 5-phosphate (R00182, EC 3.2.2.4). Catalysed by AMP nucleosidase: AT984_16065.
Adenosine <=> Adenine. Adenosine + Orthophosphate <=> Adenine + alpha-D-Ribose 1-phosphate (R01561, EC 2.4.2.1). Catalysed by purine-nucleoside phosphorylase: AT984_10060; purine-nucleoside/S-methyl-5'-thioadenosine phosphorylase / adenosine deaminase: AT984_03025.
AMP <=> Adenine. AMP + Diphosphate <=> Adenine + 5-Phospho-alpha-D-ribose 1-diphosphate (R00190, EC 2.4.2.7). Catalysed by adenine phosphoribosyltransferase: AT984_17995.
ATP <=> 3',5'-Cyclic AMP. ATP <=> 3',5'-Cyclic AMP + Diphosphate (R00089, EC 4.6.1.1). Catalysed by adenylate cyclase: AT984_09935, AT984_12175.
3',5'-Cyclic AMP <=> AMP. 3',5'-Cyclic AMP + H2O <=> AMP (R00191, EC 3.1.4.17). Catalysed by 3',5'-cyclic-nucleotide phosphodiesterase: AT984_06160.
dATP <=> dADP. dATP + Pyruvate <=> dADP + Phosphoenolpyruvate (R01138, EC 2.7.1.40). Catalysed by pyruvate kinase: AT984_00245.
dADP <=> dAMP. ATP + dAMP <=> ADP + dADP (R01547, EC 2.7.4.3). Catalysed by adenylate kinase: AT984_11445.
dAMP <=> Deoxyadenosine. dAMP + H2O <=> Deoxyadenosine + Orthophosphate (R02088, EC 3.1.3.5). Catalysed by 5'-nucleotidase: AT984_12965, AT984_13905, AT984_15115; 5'/3'-nucleotidase: AT984_06635.
Deoxyadenosine <=> Adenine. Deoxyadenosine + Orthophosphate <=> Adenine + 2-Deoxy-D-ribose 1-phosphate (R02557, EC 2.4.2.1). Catalysed by purine-nucleoside phosphorylase: AT984_10060.
Sulfite <=> Sulfate. Sulfite + Oxygen + H2O <=> Sulfate + Hydrogen peroxide (R00533, EC 1.8.3.1). Catalysed by sulfite oxidase: AT984_08575.
Cob(I)yrinate a,c diamide <=> Adenosyl cobyrinate a,c diamide. Cob(I)yrinate a,c diamide + ATP <=> Adenosyl cobyrinate a,c diamide + Triphosphate (R05220, EC 2.5.1.17). Catalysed by cob(I)alamin adenosyltransferase: AT984_18530; cob(I)alamin adenosyltransferase: AT984_01600.
1-(5'-Phosphoribosyl)-5-amino-4-imidazolecarboxamide <=> 5-Amino-4-imidazolecarboxyamide. 1-(5'-Phosphoribosyl)-5-amino-4-imidazolecarboxamide + Diphosphate <=> 5-Amino-4-imidazolecarboxyamide + 5-Phospho-alpha-D-ribose 1-diphosphate (R04378, EC 2.4.2.7). Catalysed by adenine phosphoribosyltransferase: AT984_17995.
Hypoxanthine <=> Deoxyinosine. Deoxyinosine + Orthophosphate <=> Hypoxanthine + 2-Deoxy-D-ribose 1-phosphate (R02748, EC 2.4.2.1). Catalysed by purine-nucleoside phosphorylase: AT984_10060.
IMP <=> GMP. IMP + Ammonia + NADP+ <=> GMP + NADPH + H+ (R01134, EC 1.7.1.7). Catalysed by GMP reductase: AT984_09560.
Dimethylallyl diphosphate <=> tRNA containing 6-isopentenyladenosine. Dimethylallyl diphosphate + tRNA adenine <=> Diphosphate + tRNA containing 6-isopentenyladenosine (R01122, EC 2.5.1.75). Catalysed by tRNA dimethylallyltransferase: AT984_08480.
3-Methyl-2-oxobutanoic acid <=> L-Valine. L-Valine + Pyruvate <=> 3-Methyl-2-oxobutanoic acid + L-Alanine (R01215, EC 2.6.1.66). Catalysed by alanine-synthesizing transaminase: AT984_11880.
3-Methyl-2-oxobutanoic acid <=> L-Valine. L-Valine + H2O + NAD+ <=> 3-Methyl-2-oxobutanoic acid + Ammonia + NADH + H+ (R01434, EC 1.4.1.9). Catalysed by leucine dehydrogenase: AT984_09625.
